Gut microbiome atlas model msp_0065: Primary bile acid biosynthesis
Organism: [Ruminococcus] sp. CAG:17 / Blautia sp. 2789STDY5608880 (metagenomic species pangenome msp_0065)
4 reactions.
The model file names no subsystems; reactions are grouped by the subsystem or pathway that their identifiers have in BiGG, VMH, KEGG or MetaCyc, so a group may be only a fragment of its pathway.

- H2O + Taurocholate ⇌ Taurine + Cholate in the cytosol. Taurocholate amidohydrolase (EC 3.5.1.24), no gene assigned.
- H2O + Taurochenodeoxycholate ⇌ Taurine + Chenodiol in the cytosol. chenodeoxycholoyltaurine amidohydrolase (EC 3.5.1.24, 3.5.1.74), no gene assigned.
- H2O + Glycochenodeoxycholate ⇌ Glycine + Chenodiol in the cytosol. Glycochenodeoxycholate amidohydrolase (EC 3.5.1.24), no gene assigned.
- H2O + Glycocholate ⇌ Glycine + Cholate in the cytosol. Glycocholate amidohydrolase (EC 3.5.1.24), no gene assigned.